Pentose and glucuronate interconversions in Escherichia coli (strain K12 / W3110 / ATCC 27325 / DSM 5911)
Subsystem of Path2Models BMID000000140427, a genome-scale metabolic model of Escherichia coli (strain K12 / W3110 / ATCC 27325 / DSM 5911). It holds 27 reactions and 28 genes.
The model assigns no subsystems; reactions are grouped by the KEGG pathway of their KEGG reaction, so a group may be only a fragment of its pathway. Arrows are two-way because the pipeline did not curate directions.

1. D-Ribulose-5-phosphate 3-epimerase, EC 5.1.3.1
   D-xylulose 5-phosphate(2-) ⇌ D-ribulose 5-phosphate(2-)  (intracellular)
   Genes: Y75_p3790
   KEGG R01529

2. ATP:D-ribulose 5-phosphotransferase, EC 2.7.1.16, 2.7.1.47
   H(+) + D-ribulose 5-phosphate(2-) + ADP ⇌ ATP + D-Ribulose  (intracellular)
   Genes: Y75_p0063
   KEGG R01526

3. 3-dehydro-L-gulonate-6-phosphate carboxy-lyase, EC 4.1.1.85
   H(+) + 3-dehydro-L-gulonate 6-phosphate ⇌ L-xylulose 5-phosphate(2-) + CO(2)  (intracellular)
   Genes: Y75_p3594 or Y75_p4082
   KEGG R07125

4. L-ribulose-5-phosphate 3-epimerase, EC 5.-.-.-, 5.1.3.1, 5.1.3.22
   L-xylulose 5-phosphate(2-) ⇌ L-ribulose 5-phosphate(2-)  (intracellular)
   Genes: Y75_p3593 or Y75_p4083
   KEGG R03244

5. ATP:L-ribulose 5-phosphotransferase, EC 2.7.1.16
   H(+) + ADP + L-ribulose 5-phosphate(2-) ⇌ L-Ribulose + ATP  (intracellular)
   Genes: Y75_p0063
   KEGG R02439

6. L-Arabinose aldose-ketose-isomerase, EC 5.3.1.4
   L-arabinopyranose ⇌ L-Ribulose  (intracellular)
   Genes: Y75_p0062
   KEGG R01761

7. L-ribulose-5-phosphate 4-epimerase, EC 5.1.3.4
   D-xylulose 5-phosphate(2-) ⇌ L-ribulose 5-phosphate(2-)  (intracellular)
   Genes: Y75_p0061 or Y75_p3592 or Y75_p4084
   KEGG R05850

8. ATP:L-xylulose 5-phosphotransferase, EC 2.7.1.53
   H(+) + L-xylulose 5-phosphate(2-) + ADP ⇌ ATP + L-Xylulose  (intracellular)
   Genes: Y75_p3595
   KEGG R01901

9. ATP:L-xylulose 1-phosphotransferase, EC 2.7.1.5
   ATP + L-Xylulose ⇌ ADP + L-Xylulose 1-phosphate  (intracellular)
   Genes: Y75_p3282
   KEGG R01902

10. L-xylulose 1-phosphate glycolaldehyde-lyase (glycerone-phosphate-forming), EC 4.1.2.19
   H(+) + glycolaldehyde + glycerone phosphate ⇌ L-Xylulose 1-phosphate  (intracellular)
   Genes: Y75_p3284
   KEGG R01785

11. ATP:3-dehydro-L-gulonate 6-phosphotransferase, EC 2.7.1.53
   H(+) + 3-dehydro-L-gulonate 6-phosphate + ADP ⇌ ATP + 3-dehydro-L-gulonate  (intracellular)
   Genes: Y75_p3595
   KEGG R07127

12. 3-Dehydro-L-gulonate:NAD+ 2-oxidoreductase, EC 1.1.1.130
   H(+) + NADH(2-) + 2,3-diketogulonate ⇌ 3-dehydro-L-gulonate + NAD(+)  (intracellular)
   Genes: Y75_p3600
   KEGG R02637

13. 3-Dehydro-L-gulonate:NADP+ 2-oxidoreductase, EC 1.1.1.130
   H(+) + NADPH + 2,3-diketogulonate ⇌ NADP(+) + 3-dehydro-L-gulonate  (intracellular)
   Genes: Y75_p3600
   KEGG R02639

14. UDP-glucose:NAD+ 6-oxidoreductase, EC 1.1.1.22
   H2O + UDP-D-glucose(2-) + 2 NAD(+) ⇌ 3 H(+) + 2 NADH(2-) + UDP-alpha-D-glucuronate(3-)  (intracellular)
   Genes: Y75_p1991
   KEGG R00286

15. D-Mannonate:NAD+ 5-oxidoreductase, EC 1.1.1.57
   H(+) + NADH(2-) + D-fructuronate ⇌ D-mannonate + NAD(+)  (intracellular)
   Genes: Y75_p4209
   KEGG R02454

16. D-mannonate hydro-lyase, EC 4.2.1.8
   H2O + 2-dehydro-3-deoxy-D-gluconate ⇌ D-mannonate  (intracellular)
   Genes: Y75_p4208
   KEGG R05606

17. D-Altronate:NAD+ 3-oxidoreductase, EC 1.1.1.57, 1.1.1.58
   H(+) + NADH(2-) + D-Tagaturonate ⇌ D-altronate + NAD(+)  (intracellular)
   Genes: Y75_p1496
   KEGG R02555

18. D-altronate hydro-lyase (2-dehydro-3-deoxy-D-gluconate-forming), EC 4.2.1.7
   H2O + 2-dehydro-3-deoxy-D-gluconate ⇌ D-altronate  (intracellular)
   Genes: Y75_p3016
   KEGG R01540

19. 2-Dehydro-3-deoxy-D-gluconate:NAD+ 5-oxidoreductase, EC 1.1.1.125, 1.1.1.127
   H(+) + NADH(2-) + 3-deoxy-D-glycero-hexo-2,5-diulosonate ⇌ 2-dehydro-3-deoxy-D-gluconate + NAD(+)  (intracellular)
   Genes: Y75_p2776
   KEGG R01542

20. beta-D-glucuronoside glucuronosohydrolase, EC 3.2.1.31
   acceptor beta-D-glucuronoside + H2O ⇌ D-glucopyranuronate + a primary alcohol  (intracellular)
   Genes: Y75_p1593
   KEGG R01478

21. D-glucuronate aldose-ketose-isomerase, EC 5.3.1.12
   D-glucopyranuronate ⇌ D-fructuronate  (intracellular)
   Genes: Y75_p3017
   KEGG R01482

22. ATP:D-xylulose 5-phosphotransferase, EC 2.7.1.17
   H(+) + D-xylulose 5-phosphate(2-) + ADP ⇌ ATP + D-Xylulose  (intracellular)
   Genes: Y75_p3611
   KEGG R01639

23. D-xylose aldose-ketose-isomerase, EC 5.3.1.5
   D-xylose ⇌ D-Xylulose  (intracellular)
   Genes: Y75_p3610
   KEGG R01432

24. UTP:alpha-D-glucose-1-phosphate uridylyltransferase, EC 2.7.7.9
   H(+) + diphosphate(3-) + UDP-D-glucose(2-) ⇌ H(+) + UTP (3-) + alpha-D-glucose 1-phosphate(2-)  (intracellular)
   Genes: Y75_p1209 or Y75_p2005
   KEGG R00289

25. D-Galacturonate aldose-ketose-isomerase, EC 5.3.1.12
   D-Tagaturonate ⇌ alpha-D-galacturonate  (intracellular)
   Genes: Y75_p3017
   KEGG R01983

26. Pectin pectylhydrolase, EC 3.1.1.11
   H2O + a pectin ⇌ methanol + Pectate  (intracellular)
   Genes: Y75_p0745
   KEGG R02362, R06250

27. 5-Dehydro-4-deoxy-D-glucuronate ketol-isomerase, EC 5.3.1.17
   5-dehydro-4-deoxy-D-glucuronate ⇌ 3-deoxy-D-glycero-hexo-2,5-diulosonate  (intracellular)
   Genes: Y75_p2777
   KEGG R04383